One subsystem of Lactobacillus sakei strain RI-499 (Tjmoutinho/Lactobacillus), a genome-scale metabolic model of Latilactobacillus sakei: 4 reactions and 4 genes.
The model file names no subsystems; reactions are grouped by the subsystem or pathway that their identifiers have in BiGG, VMH, KEGG or MetaCyc, so a group may be only a fragment of its pathway.

- ATP + Shikimate ⇌ ADP + H+ + 3-phosphoshikimate in the cytosol. ATP:shikimate 3-phosphotransferase (EC 2.7.1.71), encoded by 1599__SBML_DOT@SBML_DOT__peg_._629.
- NADP + Shikimate ⇌ NADPH + H+ + 3-Dehydroshikimate in the cytosol. Shikimate:NADP+ 3-oxidoreductase (EC 1.1.1.25, 1.1.1.282), encoded by 1599__SBML_DOT@SBML_DOT__peg_._632.
- H2O + Phosphoenolpyruvate + D-Erythrose4-phosphate → Phosphate + DAHP in the cytosol. Phosphoenolpyruvate:D-erythrose-4-phosphate C-(1-carboxyvinyl)transferase (phosphate hydrolysing, 2-carboxy-2-oxoethyl-forming) (EC 2.5.1.54, 4.1.2.15), encoded by 1599__SBML_DOT@SBML_DOT__peg_._631.
- DAHP → Phosphate + 5-Dehydroquinate in the cytosol. 2-Dehydro-3-deoxy-D-arabino-heptonate 7-phosphate phosphate-lyase (cyclyzing) (EC 4.2.3.4), encoded by 1599__SBML_DOT@SBML_DOT__peg_._630.

Genes: 1599__SBML_DOT@SBML_DOT__peg_._629, 1599__SBML_DOT@SBML_DOT__peg_._630, 1599__SBML_DOT@SBML_DOT__peg_._632, 1599__SBML_DOT@SBML_DOT__peg_._631

Subsystem: Phenylalanine, tyrosine and tryptophan biosynthesis